Clostridium_innocuum_HFG2 (aitorres2/Analysis-of-Metabolic-Interactions-in-a-Synthetic-Consortium-Including-Butyrogenic-Gut-Microbes): D-phenylglycine degradation
Organism: [Clostridium] innocuum
6 reactions and 1 gene.

- H2O + NAD + p-Hydroxybenzaldehyde <=> 2 H+ + NADH + 4-Hydroxybenzoate in the cytosol. 4-hydroxybenzaldehyde:NAD+ oxidoreductase (EC 1.2.1.28), encoded by contig_9_56053_54776.
- H2O + NAD + Benzaldehyde <=> 2 H+ + NADH + Benzoate in the cytosol. Benzaldehyde:NAD+ oxidoreductase (EC 1.2.1.28), encoded by contig_9_56053_54776.
- H2O + NADP + p-Tolualdehyde <=> 2 H+ + NADPH + Toluate in the cytosol. p-Methylbenzaldehyde:NADP+ oxidoreductase (EC 1.2.1.7), encoded by contig_9_56053_54776.
- H2O + NADP + o-Tolualdehyde <=> 2 H+ + NADPH + o-Toluate in the cytosol. rxn03934 (EC 1.2.1.7), encoded by contig_9_56053_54776.
- H2O + NADP + m-Tolualdehyde <=> 2 H+ + NADPH + m-toluate in the cytosol. rxn03935 (EC 1.2.1.7), encoded by contig_9_56053_54776.
- H2O + NAD + 3-Hydroxybenzaldehyde <=> 2 H+ + NADH + 3-Hydroxybenzoate in the cytosol. 3-hydroxybenzaldehyde:NAD+ oxidoreductase (EC 1.2.1.28), encoded by contig_9_56053_54776.